superpathway of chorismate metabolism in an organism or community that the file does not name
Subsystem of bin8.mdl (vicru93/Community-scale-metabolic-modelling-in-AD), a genome-scale metabolic model of an organism or community that the file does not name. It holds 4 reactions and 1 gene.
The model file names no subsystems; reactions are grouped by the subsystem or pathway that their identifiers have in BiGG, VMH, KEGG or MetaCyc, so a group may be only a fragment of its pathway.

1. GTP 7,8-8,9-dihydrolase, EC 3.5.4.16
   H2O + GTP => Formate + H+ + 7,8-Dihydroneopterin 3'-triphosphate  (cytosol)
   Genes: bin8_SPAdes_re-assembly_contigs.fa_assembly.RAST.CDS.491

2. 1,4-dihydroxy-2-naphthoate octaprenyltransferase, EC 2.5.1.74
   1-4-Dihydroxy-2-naphthoate + Farnesylfarnesylgeraniol => CO2 + PPi + 2-Demethylmenaquinol 8  (cytosol)

3. 5-demethylubiquinone-8 methyltransferase, EC 2.1.1.64
   2-Octaprenyl-3-methyl-5-hydroxy-6-methoxy-1,4-benzoquinol + S-Adenosyl-L-methionine => S-Adenosyl-homocysteine + H+ + Ubiquinol-8  (cytosol)

4. 2-Octaprenyl-6-methoxy-benzoquinol methylase, EC 2.1.1.201
   S-Adenosyl-L-methionine + 2-Octaprenyl-6-methoxy-1,4-benzoquinol => S-Adenosyl-homocysteine + H+ + 2-Octaprenyl3-methyl-6-methoxy- 1,4-benzoquinol  (cytosol)